One subsystem of AGORA2 Bacillus cereus HuA2 9, a genome-scale metabolic model of Bacillus cereus HuA2 9, version 2.01: 4 reactions and 7 genes.

1. Adenine Phosphoribosyltransferase, EC 2.4.2.7, 2.4.2.8
   Adenine + 5-Phospho-alpha-D-ribose 1-diphosphate => AMP + Diphosphate  (cytosol)
   Genes: WP_002015305.1 or IG9_RS10005
   Rhea 16612; KEGG R00190; MetaNetX MNXR95482

2. Guanine Phosphoribosyltransferase, EC 2.4.2.22, 2.4.2.7, 2.4.2.8
   Guanine + 5-Phospho-alpha-D-ribose 1-diphosphate => GMP + Diphosphate  (cytosol)
   Genes: IG9_RS26150 or IG9_RS12025
   Rhea 25427; KEGG R01229; MetaNetX MNXR100409

3. Hypoxanthine Phosphoribosyltransferase (Hypoxanthine), EC 2.4.2.8
   Hypoxanthine + 5-Phospho-alpha-D-ribose 1-diphosphate => IMP + Diphosphate  (cytosol)
   Genes: IG9_RS12025 or IG9_RS26150
   Rhea 17976; KEGG R01132; MetaNetX MNXR100752

4. uracil phosphoribosyltransferase, EC 2.4.2.9
   5-Phospho-alpha-D-ribose 1-diphosphate + uracil => Diphosphate + UMP  (cytosol)
   Genes: IG9_RS07460 and (IG9_RS24910 or WP_002139017.1 or IG9_RS07460)
   KEGG R00966; MetaNetX MNXR105142

Genes: WP_002015305.1, IG9_RS10005, IG9_RS26150, IG9_RS12025, IG9_RS07460, IG9_RS24910, WP_002139017.1

Subsystem: Nucleotide salvage pathway